filtered-Reactions.tbl (DriesClose/Validation-PaRMMoSaHN): quinate degradation II
Organism: an organism or community that the file does not name
5 reactions and 2 genes.

1. L-quinate:NAD+ 3-oxidoreductase (rxn01363_c0), EC 1.1.1.282
   NAD + Quinate <=> H+ + NADH + 5-Dehydroquinate  (cytosol)
   Genes: MAHDIM_09990

2. 3-Dehydroquinate hydro-lyase (rxn02213_c0), EC 4.2.1.10
   5-Dehydroquinate => H2O + 3-Dehydroshikimate  (cytosol)
   Genes: MAHDIM_09260

3. Shikimate:NADP+ 3-oxidoreductase (rxn01740_c0), EC 1.1.1.25
   NADP + Shikimate <=> H+ + NADPH + 3-Dehydroshikimate  (cytosol)
   Genes: MAHDIM_09990

4. shikimate:NAD+ 3-oxidoreductase (rxn04662_c0), EC 1.1.1.282
   NAD + Shikimate <=> H+ + NADH + 3-Dehydroshikimate  (cytosol)
   Genes: MAHDIM_09990

5. L-quinate:NADP+ 3-oxidoreductase (rxn04661_c0), EC 1.1.1.282
   NADP + Quinate <=> H+ + NADPH + 5-Dehydroquinate  (cytosol)
   Genes: MAHDIM_09990

Genes: MAHDIM_09990, MAHDIM_09260